Quorum sensing - Cardinium endosymbiont of Sogatella furcifera
KEGG pathway cec02024
Organism: Cardinium endosymbiont of Sogatella furcifera (Prokaryotes > Bacteria > Bacteroidota > Cardinium)
Projected from a reference pathway through KEGG orthologs, so not all of it need apply to this organism.
Class: Cellular Processes > Cellular community - prokaryotes

[Genes]
- CE557_688: AMP-binding enzyme/AMP-binding enzyme C-terminal domain protein [K01897; EC 6.2.1.3]
- CE557_780: family 5 Middle [K02035]
- CE557_781: Binding-protein-dependent transport system inner membrane component [K02033]
- CE557_782: Binding-protein-dependent transport system inner membrane component [K02034]
- CE557_783: Dipeptide transport ATP-binding protein DppD [K02031]
- CE557_784: Dipeptide transport ATP-binding protein DppF [K02032]
- CE557_007: membrane protein insertase [K03217]
- CE557_378: protein-export membrane protein SecD [K12257]
- CE557_811: hypothetical protein [K03073]
- CE557_536: SecG subunit [K03075]
- CE557_715: SecY subunit [K03076]
- CE557_771: SecA subunit [K03070; EC 7.4.2.8]
- CE557_788: signal recognition particle-docking protein FtsY [K03110]
- CE557_022: signal recognition particle protein [K03106; EC 3.6.5.4]
